Cell Envelope Biosynthesis in an organism or community that the file does not name
Subsystem of SRR9206217.asm1 (Gibbons-Lab/2021_microbiome_course_data), a genome-scale metabolic model of an organism or community that the file does not name. It holds 45 reactions and 28 genes.
The model file names no subsystems; reactions are grouped by the subsystem or pathway that their identifiers have in BiGG, VMH, KEGG or MetaCyc, so a group may be only a fragment of its pathway.

1. 3-hydroxyacyl-[acyl-carrier-protein] dehydratase (n-C8:0) (3HAD80), EC 2.3.1.-, 2.3.1.85, 2.3.1.86, 4.2.1.58, 4.2.1.59, 4.2.1.61
   (R)-3-Hydroxyoctanoyl-[acyl-carrier protein] -> H2O + Trans-Oct-2-enoyl-[acyl-carrier protein]  (cytosol)
   Genes: k141_135_10

2. Enoyl-[acyl-carrier-protein] reductase (NADH) (n-C8:0) (EAR80x), EC 2.3.1.-
   H+ + NADH + Trans-Oct-2-enoyl-[acyl-carrier protein] -> NAD+ + Octanoyl-ACP (n-C8:0ACP)  (cytosol)
   Genes: k141_126_53

3. Fatty-acyl-ACP hydrolase (FA80ACPHi), EC 3.1.2.21
   H2O + Octanoyl-ACP (n-C8:0ACP) -> Acyl carrier protein + H+ + Octanoate (n-C8:0)  (cytosol)

4. Acyl-[acyl-carrier-protein] synthetase  (n-C14:1) (AACPS2), EC 6.2.1.20
   Acyl carrier protein + ATP + Tetradecenoate (n-C14:1) -> AMP + Diphosphate + Cis-tetradec-7-enoyl-[acyl-carrier protein] (n-C14:1)  (cytosol)
   Genes: k141_113_10 or k141_126_17

5. Acyl-[acyl-carrier-protein] synthetase  (n-C16:1) (AACPS4)
   Acyl carrier protein + ATP + Hexadecenoate (n-C16:1) -> AMP + Cis-hexadec-9-enoyl-[acyl-carrier protein] (n-C16:1) + Diphosphate  (cytosol)
   Genes: k141_113_10 or k141_126_17

6. Acyl-[acyl-carrier-protein] synthetase  (n-C12:0) (AACPS7), EC 6.2.1.
   Acyl carrier protein + ATP + Dodecanoate (n-C12:0) -> AMP + Dodecanoyl-ACP (n-C12:0ACP) + Diphosphate  (cytosol)
   Genes: k141_113_10 or k141_126_17

7. Acyl-[acyl-carrier-protein] synthetase  (n-C8:0) (AACPS9), EC 6.2.1.
   Acyl carrier protein + ATP + Octanoate (n-C8:0) -> AMP + Octanoyl-ACP (n-C8:0ACP) + Diphosphate  (cytosol)
   Genes: k141_113_10 or k141_126_17

8. D-alanine-D-alanine ligase (reversible) (ALAALAr), EC 6.3.2.4
   2 D-Alanine + ATP <-> ADP + D-Alanyl-D-alanine + H+ + Phosphate  (cytosol)
   Genes: k141_36_13 or k141_77_30

9. UDP-N-acetylmuramoyl-L-alanyl-D-glutamyl-meso-2,6-diaminopimeloyl-D-alanyl-D-alanine synthetase (UGMDDS), EC 6.3.2.10
   D-Alanyl-D-alanine + ATP + UDP-N-acetylmuramoyl-L-alanyl-D-gamma-glutamyl-meso-2,6-diaminopimelate -> ADP + H+ + Phosphate + UDP-N-acetylmuramoyl-L-alanyl-D-glutamyl-meso-2,6-diaminopimeloyl-D-alanyl-D-alanine  (cytosol)
   Genes: k141_50_85

10. Phospho-N-acetylmuramoyl-pentapeptide-transferase (meso-2,6-diaminopimelate) (PAPPT3), EC 2.7.8.13
   Undecaprenyl phosphate + UDP-N-acetylmuramoyl-L-alanyl-D-glutamyl-meso-2,6-diaminopimeloyl-D-alanyl-D-alanine -> Undecaprenyl-diphospho-N-acetylmuramoyl-L-alanyl-D-glutamyl-meso-2,6-diaminopimeloyl-D-alanyl-D-alanine + UMP  (cytosol)
   Genes: k141_144_46

11. UDP-N-acetylglucosamine-N-acetylmuramyl-(pentapeptide)pyrophosphoryl-undecaprenol N-acetylglucosamine transferase (UAGPT3), EC 2.4.1.227
   UDP-N-acetyl-D-glucosamine + Undecaprenyl-diphospho-N-acetylmuramoyl-L-alanyl-D-glutamyl-meso-2,6-diaminopimeloyl-D-alanyl-D-alanine -> H+ + Undecaprenyl-diphospho-N-acetylmuramoyl-(N-acetylglucosamine)-L-ala-D-glu-meso-2,6-diaminopimeloyl-D-ala-D-ala + UDP  (cytosol)
   Genes: k141_114_38

12. Fatty-acid-CoA ligase (decanoate transport via vectoral Co-A coupling) (FACOAL100t2pp)
   ATP [cytosol] + CoA [cytosol] + Decanoate (n-C10:0) [periplasm] + H+ [periplasm] -> AMP [cytosol] + Decanoyl-CoA (n-C10:0CoA) [cytosol] + H+ [cytosol] + Diphosphate [cytosol]
   Genes: k141_104_14 or k141_113_10 or k141_143_9 or k141_59_1

13. Fatty-acid-CoA thioesterase (decanoate) (FACOAE100), EC 3.1.2.2
   Decanoyl-CoA (n-C10:0CoA) + H2O -> CoA + Decanoate (n-C10:0) + H+  (cytosol)

14. Fatty-acid-CoA ligase (dodecanoate transport via vectoral Co-A coupling) (FACOAL120t2pp)
   ATP [cytosol] + CoA [cytosol] + Dodecanoate (n-C12:0) [periplasm] + H+ [periplasm] -> AMP [cytosol] + Dodecanoyl-CoA (n-C12:0CoA) [cytosol] + H+ [cytosol] + Diphosphate [cytosol]
   Genes: k141_104_14 or k141_113_10 or k141_143_9 or k141_59_1

15. Fatty-acid-CoA thioesterase (dodecanoate) (FACOAE120), EC 3.1.2.2
   Dodecanoyl-CoA (n-C12:0CoA) + H2O -> CoA + Dodecanoate (n-C12:0) + H+  (cytosol)

16. Fatty-acid-CoA ligase (tetradecanoate transport via vectoral Co-A coupling) (FACOAL140t2pp)
   ATP [cytosol] + CoA [cytosol] + H+ [periplasm] + Tetradecanoate (n-C14:0) [periplasm] -> AMP [cytosol] + H+ [cytosol] + Diphosphate [cytosol] + Tetradecanoyl-CoA (n-C14:0CoA) [cytosol]
   Genes: k141_104_14 or k141_113_10 or k141_143_9 or k141_59_1

17. Fatty-acid-CoA thioesterase (tetradecanoate) (FACOAE140), EC 3.1.2.2
   H2O + Tetradecanoyl-CoA (n-C14:0CoA) -> CoA + H+ + Tetradecanoate (n-C14:0)  (cytosol)

18. Fatty-acid-CoA ligase (tetradecenoate transport via vectoral Co-A coupling) (FACOAL141t2pp)
   ATP [cytosol] + CoA [cytosol] + H+ [periplasm] + Tetradecenoate (n-C14:1) [periplasm] -> AMP [cytosol] + H+ [cytosol] + Diphosphate [cytosol] + Tetradecenoyl-CoA (n-C14:1CoA) [cytosol]
   Genes: k141_104_14 or k141_113_10 or k141_143_9 or k141_59_1

19. Fatty-acid-CoA thioesterase (tetradecenoate) (FACOAE141)
   H2O + Tetradecenoyl-CoA (n-C14:1CoA) -> CoA + H+ + Tetradecenoate (n-C14:1)  (cytosol)

20. Fatty-acid-CoA ligase (hexadecanoate transport via vectoral Co-A coupling) (FACOAL160t2pp)
   ATP [cytosol] + CoA [cytosol] + H+ [periplasm] + Hexadecanoate (n-C16:0) [periplasm] -> AMP [cytosol] + H+ [cytosol] + Palmitoyl-CoA (n-C16:0CoA) [cytosol] + Diphosphate [cytosol]
   Genes: k141_104_14 or k141_113_10 or k141_143_9 or k141_59_1

21. Fatty-acid-CoA thioesterase (hexadecanoate) (FACOAE160), EC 3.1.2.2, 3.1.2.22
   H2O + Palmitoyl-CoA (n-C16:0CoA) -> CoA + H+ + Hexadecanoate (n-C16:0)  (cytosol)

22. Fatty-acid-CoA ligase (hexadecenoate transport via vectoral Co-A coupling) (FACOAL161t2pp)
   ATP [cytosol] + CoA [cytosol] + H+ [periplasm] + Hexadecenoate (n-C16:1) [periplasm] -> AMP [cytosol] + H+ [cytosol] + Hexadecenoyl-CoA (n-C16:1CoA) [cytosol] + Diphosphate [cytosol]
   Genes: k141_104_14 or k141_113_10 or k141_143_9 or k141_59_1

23. Fatty-acid-CoA thioesterase (hexadecenoate) (FACOAE161)
   H2O + Hexadecenoyl-CoA (n-C16:1CoA) -> CoA + H+ + Hexadecenoate (n-C16:1)  (cytosol)

24. Fatty-acid-CoA ligase (octadecanoate transport via vectoral Co-A coupling) (FACOAL180t2pp)
   ATP [cytosol] + CoA [cytosol] + H+ [periplasm] + Octadecanoate (n-C18:0) [periplasm] -> AMP [cytosol] + H+ [cytosol] + Diphosphate [cytosol] + Stearoyl-CoA (n-C18:0CoA) [cytosol]
   Genes: k141_104_14 or k141_113_10 or k141_143_9 or k141_59_1

25. Fatty-acid-CoA thioesterase (octadecanoate) (FACOAE180), EC 3.1.2.2
   H2O + Stearoyl-CoA (n-C18:0CoA) -> CoA + H+ + Octadecanoate (n-C18:0)  (cytosol)

26. Fatty-acid-CoA ligase (octadecenoate transport via vectoral Co-A coupling) (FACOAL181t2pp)
   ATP [cytosol] + CoA [cytosol] + H+ [periplasm] + Octadecenoate (n-C18:1) [periplasm] -> AMP [cytosol] + H+ [cytosol] + Octadecenoyl-CoA (n-C18:1CoA) [cytosol] + Diphosphate [cytosol]
   Genes: k141_104_14 or k141_113_10 or k141_143_9 or k141_59_1

27. Fatty-acid-CoA thioesterase (octadecenoate) (FACOAE181)
   H2O + Octadecenoyl-CoA (n-C18:1CoA) -> CoA + H+ + Octadecenoate (n-C18:1)  (cytosol)

28. Fatty-acid-CoA ligase (hexanoate transport via vectoral Co-A coupling) (FACOAL60t2pp)
   ATP [cytosol] + CoA [cytosol] + H+ [periplasm] + Hexanoate (n-C6:0) [periplasm] -> AMP [cytosol] + H+ [cytosol] + Hexanoyl-CoA (n-C6:0CoA) [cytosol] + Diphosphate [cytosol]
   Genes: k141_104_14 or k141_113_10 or k141_143_9 or k141_59_1

29. Fatty-acid-CoA ligase (octanoate transport via vectoral Co-A coupling) (FACOAL80t2pp)
   ATP [cytosol] + CoA [cytosol] + H+ [periplasm] + Octanoate (n-C8:0) [periplasm] -> AMP [cytosol] + H+ [cytosol] + Octanoyl-CoA (n-C8:0CoA) [cytosol] + Diphosphate [cytosol]
   Genes: k141_104_14 or k141_113_10 or k141_143_9 or k141_59_1

30. Fatty-acid-CoA thioesterase (octanoate) (FACOAE80)
   H2O + Octanoyl-CoA (n-C8:0CoA) -> CoA + H+ + Octanoate (n-C8:0)  (cytosol)

31. Glucosamine-1-phosphate N-acetyltransferase (G1PACT), EC 2.3.1.157, 2.3.1.4
   Acetyl-CoA + D-Glucosamine 1-phosphate -> N-Acetyl-D-glucosamine 1-phosphate + CoA + H+  (cytosol)
   Genes: k141_57_69

32. UDP-N-acetylglucosamine diphosphorylase (UAGDP), EC 2.7.7.23
   N-Acetyl-D-glucosamine 1-phosphate + H+ + UTP -> Diphosphate + UDP-N-acetyl-D-glucosamine  (cytosol)
   Genes: k141_57_69

33. UDP-N-acetylglucosamine 1-carboxyvinyltransferase (UAGCVT), EC 2.5.1.7
   Phosphoenolpyruvate + UDP-N-acetyl-D-glucosamine -> Phosphate + UDP-N-acetyl-3-O-(1-carboxyvinyl)-D-glucosamine  (cytosol)
   Genes: k141_58_3

34. UDP-N-acetylenolpyruvoylglucosamine reductase (UAPGR), EC 1.3.1.98
   H+ + NADPH + UDP-N-acetyl-3-O-(1-carboxyvinyl)-D-glucosamine -> NADP+ + UDP-N-acetylmuramate  (cytosol)
   Genes: k141_88_31

35. UDP-N-acetylmuramoyl-L-alanine synthetase (UAMAS), EC 6.3.2.8
   L-Alanine + ATP + UDP-N-acetylmuramate -> ADP + H+ + Phosphate + UDP-N-acetylmuramoyl-L-alanine  (cytosol)
   Genes: k141_114_39

36. UDP-N-acetylmuramoyl-L-alanyl-D-glutamate synthetase (UAMAGS), EC 6.3.2.9
   ATP + D-Glutamate + UDP-N-acetylmuramoyl-L-alanine -> ADP + H+ + Phosphate + UDP-N-acetylmuramoyl-L-alanyl-D-glutamate  (cytosol)
   Genes: k141_144_48

37. UDP-N-acetylmuramoyl-L-alanyl-D-glutamyl-meso-2,6-diaminopimelate synthetase (UAAGDS), EC 6.3.2.13
   Meso-2,6-Diaminoheptanedioate + ATP + UDP-N-acetylmuramoyl-L-alanyl-D-glutamate -> ADP + H+ + Phosphate + UDP-N-acetylmuramoyl-L-alanyl-D-gamma-glutamyl-meso-2,6-diaminopimelate  (cytosol)
   Genes: k141_144_45

38. UTP-glucose-1-phosphate uridylyltransferase (irreversible) (GALUi), EC 2.7.7.64, 2.7.7.9
   D-Glucose 1-phosphate + H+ + UTP -> Diphosphate + UDPglucose  (cytosol)
   Genes: k141_92_1

39. Glutamine-fructose-6-phosphate transaminase (GF6PTA), EC 2.6.1.16
   D-Fructose 6-phosphate + L-Glutamine -> D-Glucosamine 6-phosphate + L-Glutamate  (cytosol)
   Genes: k141_104_70

40. Phosphoglucosamine mutase (PGAMT), EC 5.4.2.10
   D-Glucosamine 1-phosphate <-> D-Glucosamine 6-phosphate  (cytosol)
   Genes: k141_104_66 or k141_61_19

41. Glutamate racemase (GLUR), EC 5.1.1.3
   D-Glutamate <-> L-Glutamate  (cytosol)
   Genes: k141_53_1

42. Mannose-1-phosphate guanylyltransferase (GDP) (MAN1PT2), EC 2.7.7.22
   GDP + H+ + D-Mannose 1-phosphate -> GDP-D-mannose + Phosphate  (cytosol)
   Genes: k141_50_83 or k141_92_1

43. Myo-inositol 1-phosphatase (MI1PP), EC 3.1.3.25
   H2O + 1D-myo-Inositol 1-phosphate -> Myo-Inositol + Phosphate  (cytosol)
   Genes: k141_104_69 or k141_127_6

44. Undecaprenyl-diphosphatase (UDCPDP)
   H2O + Undecaprenyl diphosphate -> H+ + Phosphate + Undecaprenyl phosphate  (cytosol)
   Genes: k141_89_158 or k141_89_241

45. Undecaprenyl-diphosphatase (periplasm) (UDCPDPex)
   H2O + Undecaprenyl diphosphate -> H+ + Phosphate + Undecaprenyl phosphate  (extracellular space)
   Genes: k141_89_241

Genes: k141_135_10, k141_113_10, k141_126_17, k141_36_13, k141_77_30, k141_126_53, k141_104_14, k141_143_9, k141_59_1, k141_57_69, k141_92_1, k141_104_70, k141_53_1, k141_50_83, k141_104_69, k141_127_6, k141_144_46, k141_104_66, k141_61_19, k141_144_45, k141_58_3, k141_114_38, k141_144_48, k141_114_39, k141_88_31, k141_89_158, k141_89_241, k141_50_85